AGORA2 Staphylococcus aureus subsp aureus VRS8: Reactions with no subsystem
Organism: Staphylococcus aureus subsp aureus VRS8
13 reactions and 19 genes.

1. ATP synthase (four protons for one ATP) (ATPS4), EC 3.6.3.14
   ADP [cytosol] + 4 H+ [extracellular space] + phosphate [cytosol] → ATP [cytosol] + H2O [cytosol] + 3 H+ [cytosol]
   Genes: unknown gene and MQO_RS15020 and MQO_RS15030 and unknown genes and MQO_RS15025 and MQO_RS15010 and MQO_RS15015 and unknown gene

2. cytochrome oxidase bd (ubiquinol-8: 2 protons) (CYTBD), EC 1.10.3.14
   2 H+ [cytosol] + 0.5 O2 [cytosol] + Ubiquinol-8 [cytosol] → H2O [cytosol] + 2 H+ [extracellular space] + Ubiquinone-8 [cytosol]
   Genes: 1116221.3.933.peg or 1116221.3.934.peg

3. hydrogenase (ubiquinone-8: 2 protons) (HYD1), EC 1.12.99.6
   Hydrogen [cytosol] + 2 H+ [cytosol] + Ubiquinone-8 [cytosol] → 2 H+ [extracellular space] + Ubiquinol-8 [cytosol]
   Genes: unknown genes and MQO_RS10295 and unknown genes

4. NADH dehydrogenase (ubiquinone-8 ) (NADH5), EC 1.6.5.3
   H+ + NADH + Ubiquinone-8 → NAD+ + Ubiquinol-8  (cytosol)
   Genes: (MQO_RS09590 or MQO_RS09575) or MQO_RS07525

5. Nitrate reductase (Ubiquinol-8) (NO3R1), EC 1.7.99.4
   2 H+ [cytosol] + Nitrate [cytosol] + Ubiquinol-8 [cytosol] → H2O [cytosol] + 2 H+ [extracellular space] + Nitrite [cytosol] + Ubiquinone-8 [cytosol]
   Genes: 1116221.3.2152_3.peg or 1116221.3.2153_4.peg or 1116221.3.2154_2.peg or 1116221.3.2155_1.peg

6. Cytochrome oxidase, proton pump (Menaquinol) (CYOmq), EC 1.10.3.12
   4 H+ [cytosol] + Menaquinol 8 [cytosol] + 0.5 O2 [cytosol] → H2O [cytosol] + 4 H+ [extracellular space] + Menaquinone 8 [cytosol]
   Genes: 1116221.3.905_10.peg or 1116221.3.906_9.peg or 1116221.3.907_11.peg or 1116221.3.908_12.peg

7. NADH dehydrogenase (menaquinone-8 & 0 protons) (NADH10), EC 1.6.5.3
   H+ + Menaquinone 8 + NADH → Menaquinol 8 + NAD+  (cytosol)
   Genes: (MQO_RS09590 or MQO_RS09575) or MQO_RS07525

8. cytochrome oxidase bd (menaquinol-8: 2 protons) (CYTBD2), EC 1.10.3.12
   2 H+ [cytosol] + Menaquinol 8 [cytosol] + 0.5 O2 [cytosol] → H2O [cytosol] + 2 H+ [extracellular space] + Menaquinone 8 [cytosol]
   Genes: 1116221.3.933.peg or 1116221.3.934.peg

9. bio1
   0.0079397 10-Formyltetrahydrofolate + 0.0079397 2-Demethylmenaquinone 8 + 0.0079397 5-Methyltetrahydrofolate + 0.0079397 acyl carrier protein + 0.0018061 Peptidoglycan polymer (n subunits) + 0.0079397 Adenosylcobalamin + 0.0018061 Anteisoheptadecanoyllipoteichoic acid (n=24), linked, unsubstituted + 0.0018061 Anteisoheptadecanoyllipoteichoic acid (n=24), linked, N-acetyl-D-glucosamine + 0.0018061 Anteisoheptadecanoyllipoteichoic acid (n=24), linked, D-alanine substituted + 0.0018061 Anteisoheptadecanoyllipoteichoic acid (n=24), linked, glucose substituted + 0.26756 L-alanine + 0.0079397 S-Adenosyl-L-methionine + 0.1934 L-arginine + 0.14833 L-asparagine + 0.14833 L-aspartate + 41.2914 ATP + 0.0079397 calcium(2+) + 0.0079397 Chloride + 0.0085871 cardiolipin (tetraoctadecanoyl, n-C18:0) + 0.0085871 cardiolipin (14-methyl-hexadecanoyl, anteiso-C17) + 0.0085871 cardiolipin (15-methyl-hexadecanoyl, iso-C17) + 0.0079397 CoA + 0.0079397 Co2+ + 0.026124 CTP + 0.0079397 Cu2+ + 0.056954 L-cysteine + 0.018062 dATP + 0.008816 dCTP + 0.008816 dGTP + DNA replication + 0.018062 dTTP + 0.0079397 FAD + 0.0079397 Fe2+ + 0.0079397 Fe3+ + 0.261 L-glutamine + 0.261 L-glutamate + 0.40933 Glycine + 0.0018061 glycerol teichoic acid (n=45), linked, unsubstituted + 0.0018061 glycerol teichoic acid (n=45), linked, D-ala substituted + 0.0018061 glycerol teichoic acid (n=45), linked, glucose substituted + 0.0079397 Reduced glutathione + 0.042403 GTP + 41.257 H+ + 0.081948 L-histidine + 0.0018061 Isoheptadecanoyllipoteichoic acid (n=24), linked, unsubstituted + 0.0018061 Isoheptadecanoyllipoteichoic acid (n=24), linked, N-acetyl-D-glucosamine + 0.0018061 Isoheptadecanoyllipoteichoic acid (n=24), linked, D-alanine substituted + 0.0018061 Isoheptadecanoyllipoteichoic acid (n=24), linked, glucose substituted + 0.27043 L-isoleucine + 0.0079397 potassium + 0.34746 L-leucine + 0.3237 L-lysine + 0.1135 L-methionine + 0.0079397 magnesium + 0.0079397 Mn2+ + 0.0079397 Menaquinone 8 + 0.0079397 NAD+ + 0.0079397 NADP+ + 0.0085871 phosphatidylethanolamine (dioctadecanoyl, n-C18:0) + 0.0085871 Phosphatidylethanolamine (14-methyl-hexadecanoyl, anteiso-C17) + 0.0085871 Phosphatidylethanolamine (15-methyl-hexadecanoyl, iso-C17) + 0.0085871 Phosphatidylglycerol (dioctadecanoyl, n-C18:0) + 0.0085871 Phosphatidylglycerol (14-methyl-hexadecanoyl, anteiso-C17) + 0.0085871 Phosphatidylglycerol (15-methyl-hexadecanoyl, iso-C17) + 0.17619 L-phenylalanine + 0.0079397 Protoheme + 0.16103 L-proline + Protein biosynthesis + 0.0079397 Putrescine + 0.0079397 Pyridoxal 5-phosphate + 0.0079397 Ubiquinone-8 + 0.0079397 Riboflavin + RNA transcription + 0.21675 L-serine + 0.0079397 Siroheme + 0.0079397 sulfate + 0.0079397 Spermidine + 0.0018061 Stearoyllipoteichoic acid (n=24), linked, unsubstituted + 0.0018061 Stearoyllipoteichoic acid (n=24), linked, N-acetyl-D-glucosamine + 0.0018061 Stearoyllipoteichoic acid (n=24), linked, D-alanine substituted + 0.0018061 Stearoyllipoteichoic acid (n=24), linked, glucose substituted + 0.0018061 minor teichoic acid (acetylgalactosamine glucose phosphate, n=30) + 0.001806 teichuronic acid (GlcA + GalNac, 45 repeating unit) + 0.0079397 5,6,7,8-Tetrahydrofolate + 0.0079397 Thiamine diphosphate + 0.18684 L-threonine + 0.054496 L-tryptophan + 0.11104 L-tyrosine + 0.0018061 Undecaprenyl diphosphate + 0.001806 UDP-D-glucuronate + 0.028225 UTP + 0.30772 L-valine + 0.0079397 Zinc → 0.0072242 Peptidoglycan polymer (n-1 subunits) + 41.257 ADP + 0.0079397 apoprotein + Produced biomass + 0.0079397 Cobinamide + 0.0079397 5,6-Dimethylbenzimidazole + 45.354 H2O + 41.2491 phosphate + 0.1849 Diphosphate  (cytosol)

10. Nitrate reductase (Menaquinol-8) (NO3R2), EC 1.7.99.4
   2 H+ [cytosol] + Menaquinol 8 [cytosol] + Nitrate [cytosol] → H2O [cytosol] + 2 H+ [extracellular space] + Menaquinone 8 [cytosol] + Nitrite [cytosol]
   Genes: 1116221.3.2152_3.peg or 1116221.3.2153_4.peg or 1116221.3.2154_2.peg or 1116221.3.2155_1.peg

11. Trimethylamine N-oxide reductase (menaquinol 8) (TMAOR1), EC 1.6.6.9
   H+ + Menaquinol 8 + Trimethylamine N-oxide → H2O + Menaquinone 8 + trimethylamine  (cytosol)

12. NADH dehydrogenase (demethylmenaquinone-8 & 0 protons) (NADH9), EC 1.6.5.3
   2-Demethylmenaquinone 8 + H+ + NADH → 2-Demethylmenaquinol 8 + NAD+  (cytosol)
   Genes: (MQO_RS09575 or MQO_RS09590) or MQO_RS07525

13. Trimethylamine N-oxide reductase (demethylmenaquinol 8) (TMAOR2), EC 1.6.6.9
   2-Demethylmenaquinol 8 + H+ + Trimethylamine N-oxide → 2-Demethylmenaquinone 8 + H2O + trimethylamine  (cytosol)